One subsystem of AGORA2 Bacillus cereus B4264, a genome-scale metabolic model of Bacillus cereus B4264, version 2.01: 8 reactions and 8 genes.

1. 5-aminosalicylic acid acetylation
   5-Aminosalicylic Acid (Mesalamine) + Acetyl-CoA → N-Acetyl-5-Aminosalicylic Acid + CoA  (cytosol)
   Genes: 405532.5.3351_48.peg

2. Glycerone Phosphate Phosphohydrolase (Fostamatinib)
   O2 [extracellular space] + R788 (Fostamatinib) [extracellular space] → CO2 [extracellular space] + H+ [cytosol] + phosphate [cytosol] + R406 [extracellular space]
   Genes: 405532.5.2870.peg or 405532.5.4317.peg

3. Chloramphenicol Microbiota nitroreduction
   Chloramphenicol + H+ + NADPH ⇌ H2O + NADP+ + Nitrosochloramphenicol  (cytosol)
   Genes: 405532.5.2911.peg or 405532.5.3196.peg

4. Clonazepam Microbiota nitroreduction
   Clonazepam + 3 H+ + 3 NADPH ⇌ 7-Aminoclonazepam + 2 H2O + 3 NADP+  (cytosol)
   Genes: 405532.5.2911.peg or 405532.5.3196.peg

5. Cytidine Deaminase (Gemcitabine)
   Gemcitabine + H2O + H+ → 2,2-Difluorodeoxyuridine + Ammonium  (cytosol)
   Genes: 405532.5.1772.peg or 405532.5.4270.peg

6. Cytosine Deaminase (5-Fluorocytosine)
   5-Fluorocytosine + H2O + H+ → 5-Fluorouracil + Ammonium  (cytosol)
   Genes: 405532.5.4459.peg

7. 5-aminosalicylic acid acetylation
   Acetyl-CoA + Isoniazid ⇌ N-Acetylisoniazid + CoA  (cytosol)
   Genes: 405532.5.3351_48.peg

8. Nitrazepam Microbiota nitroreduction
   3 H+ + 3 NADPH + Nitrazepam, Benzalin, Neozepam ⇌ 7-Amino Nitrozepam + 2 H2O + 3 NADP+  (cytosol)
   Genes: 405532.5.2911.peg or 405532.5.3196.peg

Genes: 405532.5.3351_48.peg, 405532.5.2870.peg, 405532.5.4317.peg, 405532.5.2911.peg, 405532.5.3196.peg, 405532.5.1772.peg, 405532.5.4270.peg, 405532.5.4459.peg

Subsystem: Drug metabolism